The Consensus Genome-Scale Metabolic Model of Yeast (kaistsystemsbiology/MEResource): Transport of unknown mechanism
Organism: Saccharomyces cerevisiae S288C
3 reactions.
The model file names no subsystems; reactions are grouped by the subsystem or pathway that their identifiers have in BiGG, VMH, KEGG or MetaCyc, so a group may be only a fragment of its pathway.

1. 4-aminobenzoate transport (4ABZt)
   4-aminobenzoate [cytoplasm] <-> 4-aminobenzoate [extracellular]
   MetaNetX MNXR94995

2. formate transport (FUMtr)
   fumarate [extracellular] <-> fumarate [cytoplasm]
   MetaNetX MNXR99715

3. succinate transport (SUCCt)
   succinate [extracellular] <-> succinate [cytoplasm]
   MetaNetX MNXR104619